# De Novo Triacylglycerol Biosynthesis TG(20:0/20:4(8Z,11Z,14Z,17Z)/22:5(7Z,10Z,13Z,16Z,19Z)) (SMP0067528, PW068538)

Organism: Mus musculus
Category: Metabolic

## Summary
A triglyceride (TG, triacylglycerol, TAG, or triacylglyceride) is an ester derived from glycerol and three fatty acids. Triglycerides are the main constituents of body fat in humans and other animals, as well as vegetable fat. They are also present in the blood to enable the bidirectional transference of adipose fat and blood glucose from the liver, and are a major component of human skin oils (Wikipedia). De novo biosynthesis of triglycerides is also known as the phosphatidic acid pathway, and it is mainly associated with the liver and adipose tissue. All membrane-localized enzymes are coloured dark green in the image. First, dihydroxyacetone phosphate (or glycerone phosphate) from glycolysis is used by the cytosolic enzyme glycerol-3-phosphate dehydrogenase [NAD(+)] to synthesize sn-glycerol 3-phosphate. Second, the mitochondrial outer membrane enzyme glycerol-3-phosphate acyltransferase esterifies an acyl-group to the sn-1 position of sn-glycerol 3-phosphate to form 1-acyl-sn-glycerol 3-phosphate (lysophosphatidic acid or LPA). The next three steps are localized to the endoplasmic reticulum membrane. The enzyme 1-acyl-sn-glycerol-3-phosphate acyltransferase converts LPA into phosphatidic acid (1,2-diacyl-sn-glycerol 3-phosphate) by esterifying an acyl-group to the sn-2 position of the glycerol backbone. Next, magnesium-dependent phosphatidate phosphatase catalyzes the conversion of phosphatidic acid into diacylglycerol. Last, the enzyme diacylglycerol O-acyltransferase synthesizes triacylglycerol from diacylglycerol and a fatty acyl-CoA.

## Proteins
Diacylglycerol O-acyltransferase 1 (Dgat1, Q9Z2A7); Glycerol-3-phosphate acyltransferase 1, mitochondrial (Gpam, Q61586); Phosphatidate phosphatase LPIN1 (Lpin1, Q91ZP3); 1-acyl-sn-glycerol-3-phosphate acyltransferase beta (Agpat2, Q8K3K7); Glycerol-3-phosphate dehydrogenase [NAD(+)], cytoplasmic (Gpd1, P13707)

## Metabolites
Clupanodonoyl-CoA; Coenzyme A; DG(20:0/20:4(8Z,11Z,14Z,17Z)/0:0); Dihydroxyacetone phosphate; Eicosanoyl-CoA; Eicosatetraenoyl-CoA; Glycerol 3-phosphate; Hydrogen Ion; LPA(20:0/0:0); NAD; NADH; PA(20:0/20:4(8Z,11Z,14Z,17Z)); Phosphate; TG(20:0/20:4(8Z,11Z,14Z,17Z)/22:5(7Z,10Z,13Z,16Z,19Z)); Water

## Reactions and transport
1. NADH + Dihydroxyacetone phosphate + Hydrogen Ion => NAD + Glycerol 3-phosphate; catalyst: Glycerol-3-phosphate dehydrogenase [NAD(+)], cytoplasmic (Gpd1)
2. Eicosanoyl-CoA + Glycerol 3-phosphate => Coenzyme A + LPA(20:0/0:0); catalyst: Glycerol-3-phosphate acyltransferase 1, mitochondrial (Gpam)
3. Transport: LPA(20:0/0:0) [Mitochondrial Outer Membrane] => LPA(20:0/0:0) [Endoplasmic Reticulum Membrane]
4. LPA(20:0/0:0) + Eicosatetraenoyl-CoA => Coenzyme A + PA(20:0/20:4(8Z,11Z,14Z,17Z)); catalyst: 1-acyl-sn-glycerol-3-phosphate acyltransferase beta (Agpat2)
5. PA(20:0/20:4(8Z,11Z,14Z,17Z)) + Water => DG(20:0/20:4(8Z,11Z,14Z,17Z)/0:0) + Phosphate; catalyst: Phosphatidate phosphatase LPIN1 (Lpin1)
6. Clupanodonoyl-CoA + DG(20:0/20:4(8Z,11Z,14Z,17Z)/0:0) => Coenzyme A + TG(20:0/20:4(8Z,11Z,14Z,17Z)/22:5(7Z,10Z,13Z,16Z,19Z)); catalyst: Diacylglycerol O-acyltransferase 1 (Dgat1)

## Linked pathways
Glycolysis via Dihydroxyacetone phosphate